EMBL GEMs Agathobaculum desmolans ATCC 43058: Folate Metabolism
Organism: Agathobaculum desmolans ATCC 43058
12 reactions and 6 genes.
The model file names no subsystems; reactions are grouped by the subsystem or pathway that their identifiers have in BiGG, VMH, KEGG or MetaCyc, so a group may be only a fragment of its pathway.

reaction | equation | compartment | EC | gene rule | PMID
DHFOR2: Dihydrofolate reductase | 7,8-Dihydrofolate + NADP+ <-> NADPH + Folate | cytosol | - | - | -
FTHFLi: Formate-tetrahydrofolate ligase | ATP + Formate + 5,6,7,8-Tetrahydrofolate -> 10-Formyltetrahydrofolate + ADP + Phosphate | cytosol | 6.3.4.3 | WP_031474053.1 | -
MTHFC: Methenyltetrahydrofolate cyclohydrolase | H2O + 5,10-Methenyltetrahydrofolate <-> 10-Formyltetrahydrofolate + H+ | cytosol | 3.5.4.9 | WP_031476986.1 | -
GCALDD: Glycolaldehyde dehydrogenase | Glycolaldehyde + H2O + NAD+ -> Glycolate + 2 H+ + NADH | cytosol | 1.2.1.21 | - | -
MTHFD: Methylenetetrahydrofolate dehydrogenase (NADP) | 5,10-Methylenetetrahydrofolate + NADP+ <-> 5,10-Methenyltetrahydrofolate + NADPH | cytosol | 1.5.1.5 | WP_031476986.1 | -
THFAT: Tetrahydrofolate aminomethyltransferase | H2O + 5,10-Methenyltetrahydrofolate -> 5-Formyltetrahydrofolate + H+ | cytosol | 2.1.2.10 | WP_031473939.1 | -
FOMETRi: Aminomethyltransferase | 5-Formyltetrahydrofolate + H+ -> H2O + 5,10-Methenyltetrahydrofolate | cytosol | 2.1.2.10 | WP_078096891.1 | -
FTHFCL: 5 formethyltetrahydrofolate cyclo ligase | 5-Formyltetrahydrofolate + ATP -> ADP + 5,10-Methenyltetrahydrofolate + Phosphate | cytosol | 6.3.3.2 | WP_078096891.1 | -
MTHFD2i: Methylenetetrahydrofolate dehydrogenase  NAD | 5,10-Methylenetetrahydrofolate + NAD+ -> 5,10-Methenyltetrahydrofolate + NADH | cytosol | 1.5.1.15 | WP_031473113.1 | -
MTHFR2: 5,10-methylenetetrahydrofolate reductase (NADH) | 2 H+ + 5,10-Methylenetetrahydrofolate + NADH -> 5-Methyltetrahydrofolate + NAD+ | cytosol | 1.5.1.20 | WP_031474543.1 | -
MTHFR2_1: 5,10-methylenetetrahydrofolate reductase (NADH) | H+ + 5,10-Methylenetetrahydrofolate + NADH -> 5-Methyltetrahydrofolate + NAD+ | cytosol | 1.5.1.20 | WP_031474543.1 | -
MTHFR3: 5 10 methylenetetrahydrofolatereductase  NADPH | 2 H+ + 5,10-Methylenetetrahydrofolate + NADPH -> 5-Methyltetrahydrofolate + NADP+ | cytosol | 1.5.1.20 | WP_031474543.1 | -